Cardiolipin Biosynthesis CL(i-12:0/a-25:0/18:2(9Z,11Z)/i-24:0) (SMP0050754, PW051662)

Organism: Homo sapiens
Category: Disease

Summary
Cardiolipin (CL) is an important component of the inner mitochondrial membrane where it constitutes about 20% of the total lipid composition. It is essential for the optimal function of numerous enzymes that are involved in mitochondrial energy metabolism. (Wikipedia) Cardiolipin biosynthesis occurs mainly in the mitochondria, but there also exists an alternative synthesis route for CDP-diacylglycerol that takes place in the endoplasmic reticulum. This second route may supplement this pathway. All membrane-localized enzymes are coloured dark green in the image. First, dihydroxyacetone phosphate (or glycerone phosphate) from glycolysis is used by the cytosolic enzyme glycerol-3-phosphate dehydrogenase [NAD(+)] to synthesize sn-glycerol 3-phosphate. Second, the mitochondrial outer membrane enzyme glycerol-3-phosphate acyltransferase esterifies an acyl-group to the sn-1 position of sn-glycerol 3-phosphate to form 1-acyl-sn-glycerol 3-phosphate (lysophosphatidic acid or LPA). Third, the enzyme 1-acyl-sn-glycerol-3-phosphate acyltransferase converts LPA into phosphatidic acid (PA or 1,2-diacyl-sn-glycerol 3-phosphate) by esterifying an acyl-group to the sn-2 position of the glycerol backbone. PA is then transferred to the inner mitochondrial membrane to continue cardiolipin synthesis. Fourth, magnesium-dependent phosphatidate cytidylyltransferase catalyzes the conversion of PA into CDP-diacylglycerol. Fifth, CDP-diacylglycerol--glycerol-3-phosphate 3-phosphatidyltransferase synthesizes phosphatidylglycerophosphate (PGP). Sixth, phosphatidylglycerophosphatase and protein-tyrosine phosphatase dephosphorylates PGP to form phosphatidylglycerol (PG). Last, cardiolipin synthase catalyzes the synthesis of cardiolipin by transferring a phosphatidyl group from a second CDP-diacylglycerol to PG. It requires a divalent metal cation cofactor. Newly synthesized cardiolipins undergo remodeling, a process carried out by the enzyme tafazzin. A mutated tafazzin gene disrupts this post-synthetic remodeling and causes Barth syndrome (BTHS), an X-linked human disease (PMID: 16973164). BTHS patients seem to lack acyl specificity and consequently, many potential cardiolipin species can exist (PMID: 16226238).

Proteins
Phosphatidate cytidylyltransferase 2 (CDS2, O95674); Cardiolipin synthase (CRLS1, Q9UJA2); CDP-diacylglycerol--glycerol-3-phosphate 3-phosphatidyltransferase, mitochondrial (PGS1, Q32NB8); Glycerol-3-phosphate acyltransferase 1, mitochondrial (GPAM, Q9HCL2); Glycerol-3-phosphate dehydrogenase [NAD(+)], cytoplasmic (GPD1, P21695); Phosphatidylglycerophosphatase and protein-tyrosine phosphatase 1 (PTPMT1, Q8WUK0); 1-acyl-sn-glycerol-3-phosphate acyltransferase epsilon (AGPAT5, Q9NUQ2)

Metabolites
Anteisopentacosanoyl-CoA; CDP-DG(18:2(9Z,11Z)/i-24:0); CDP-DG(i-12:0/a-25:0); CL(i-12:0/a-25:0/18:2(9Z,11Z)/i-24:0); Coenzyme A; Cytidine monophosphate; Cytidine triphosphate; Dihydroxyacetone phosphate; Glycerol 3-phosphate; Hydrogen Ion; Isododecanoyl-CoA; LPA(i-12:0/0:0); NAD; NADH; PA(i-12:0/a-25:0); PG(i-12:0/a-25:0); PGP(i-12:0/a-25:0); Phosphate; Pyrophosphate; Water

Reactions
1. NADH + Dihydroxyacetone phosphate + Hydrogen Ion => NAD + Glycerol 3-phosphate; catalyst: Glycerol-3-phosphate dehydrogenase [NAD(+)], cytoplasmic (GPD1)
2. Isododecanoyl-CoA + Glycerol 3-phosphate => Coenzyme A + LPA(i-12:0/0:0); catalyst: Glycerol-3-phosphate acyltransferase 1, mitochondrial (GPAM)
3. LPA(i-12:0/0:0) + Anteisopentacosanoyl-CoA => Coenzyme A + PA(i-12:0/a-25:0); catalyst: 1-acyl-sn-glycerol-3-phosphate acyltransferase epsilon (AGPAT5)
4. PA(i-12:0/a-25:0) + Cytidine triphosphate => CDP-DG(i-12:0/a-25:0) + Pyrophosphate; catalyst: Phosphatidate cytidylyltransferase 2 (CDS2); EC 2.7.7.41
5. CDP-DG(i-12:0/a-25:0) + Glycerol 3-phosphate => Cytidine monophosphate + PGP(i-12:0/a-25:0); catalyst: CDP-diacylglycerol--glycerol-3-phosphate 3-phosphatidyltransferase, mitochondrial (PGS1); EC 2.7.8.5
6. Water + PGP(i-12:0/a-25:0) => PG(i-12:0/a-25:0) + Phosphate; catalyst: Phosphatidylglycerophosphatase and protein-tyrosine phosphatase 1 (PTPMT1)
7. CDP-DG(18:2(9Z,11Z)/i-24:0) + PG(i-12:0/a-25:0) => Cytidine monophosphate + CL(i-12:0/a-25:0/18:2(9Z,11Z)/i-24:0); catalyst: Cardiolipin synthase (CRLS1)

Linked pathways
Glycolysis via Dihydroxyacetone phosphate

References
PMID 16678169, PMID 21173190, PMID 22409430, PMID 18238778, PMID 16460752, PMID 24549054, PMID 7772607, PMID 14702039, PMID 17974005